Purine metabolism in Gardnerella vaginalis
Subsystem of 2702.423 (emmamglass/bacterialvaginosis_interactions), a genome-scale metabolic model of Gardnerella vaginalis. It holds 61 reactions and 52 genes.
The model file names no subsystems; reactions are grouped by the subsystem or pathway that their identifiers have in BiGG, VMH, KEGG or MetaCyc, so a group may be only a fragment of its pathway.
Gene identifiers with a prefix, such as abf:AMK58_07700, appear to be sequence matches in KEGG and can belong to other species.

1. Adp-Ribose Pyrophosphatase (rxn28560_c), EC 3.6.1.-, 3.6.1.13, 3.6.1.21
   ADPribose + H2O → AMP + 2 H+ + ribose-5-phosphate  (cytosol)
   Genes: abf:AMK58_07700

2. 3.6.4.9-RXN (rxn38233_c), EC 3.6.1.15, 3.6.1.3, 3.6.1.5
   H2O + ATP → ADP + Phosphate + H+  (cytosol)
   Genes: cki:Calkr_2296 or cben:EG339_12470 or cmq:B840_02390

3. Adenylate Cyclase, Nucleus (rxn35429_c), EC 4.6.1.1
   ATP → cAMP + PPi + H+  (cytosol)
   Genes: teh:GKE56_07695 or aba:Acid345_2395 or ter:Tery_3412 or arp:NIES39_A07050

4. Guanylate Cyclase, Nucleus (rxn35443_c), EC 4.6.1.1, 4.6.1.2
   GTP → cGMP + PPi + H+  (cytosol)
   Genes: teh:GKE56_07695 or aba:Acid345_2395 or ter:Tery_3412 or arp:NIES39_A07050

5. APS:ATP adenylyltransferase (rxn35431_c), EC 2.7.7.53
   APS + ATP → Sulfate + AppppA + H+  (cytosol)
   Genes: cef:CE0265

6. P1,P4-Bis(5'-Adenosyl)-Tetraphosphate Adenylohydrolase (rxn00133_c), EC 3.6.1.17, 3.6.1.61
   H2O + AppppA ⇌ ATP + AMP + H+  (cytosol)
   Genes: pas:Pars_2202

7. ADP:ATP adenylyltransferase (rxn35428_c), EC 2.7.7.53
   ATP + ADP → Phosphate + H+ + AppppA  (cytosol)
   Genes: cef:CE0265

8. Sulfate Adenylyltransferase (rxn33490_c), EC 2.7.7.4
   PPi + APS → ATP + Sulfate  (cytosol)
   Genes: pmob:HG718_01310 or azt:TSH58p_03810 or rpe:RPE_1761 or gak:X907_0578 or abq:ABAZ39_06030

9. Adenylylsulfate Kinase (rxn27688_c), EC 2.7.1.25
   ATP + APS ⇌ 3-phosphoadenylylsulfate + ADP + H+  (cytosol)
   Genes: pmob:HG718_01310 or azt:TSH58p_03810 or rpe:RPE_1761 or gak:X907_0578 or abq:ABAZ39_06030

10. 2'-Deoxyguanosine 5'-diphosphate:oxidized-thioredoxin (rxn30429_c), EC 1.17.4.1
   GDP + trdrd ⇌ dGDP + H2O + trdox  (cytosol)
   Genes: mev:Metev_0772 or gvg:HMPREF0421_21333 or gvg:HMPREF0421_21332

11. Dgmp Phosphotransferase (rxn32939_c), EC 2.7.4.12, 2.7.4.8
   dGMP + ATP + H+ ⇌ ADP + dGDP  (cytosol)
   Genes: gvg:HMPREF0421_20760

12. dATP:pyruvate O2-phosphotransferase (rxn35430_c), EC 2.7.1.40
   Phosphoenolpyruvate + H+ + dGDP ⇌ Pyruvate + dGTP  (cytosol)
   Genes: gvg:HMPREF0421_20976

13. GTP:pyruvate 2-O-phosphotransferase (rxn35442_c), EC 2.7.1.40
   GDP + Phosphoenolpyruvate + H+ ⇌ Pyruvate + GTP  (cytosol)
   Genes: gvg:HMPREF0421_20976

14. dATP:pyruvate 2-O-phosphotransferase (rxn35439_c), EC 2.7.1.40
   Phosphoenolpyruvate + H+ + dADP ⇌ dATP + Pyruvate  (cytosol)
   Genes: gvg:HMPREF0421_20976

15. 2'-Deoxyguanosine 5'-triphosphate diphosphohydrolase (rxn32974_c), EC 3.6.1.-, 3.6.1.19
   dGTP + H2O → PPi + 2 H+ + dGMP  (cytosol)
   Genes: hadh:FRZ61_49710 or cst:CLOST_0588 or gvg:HMPREF0421_20398

16. 2'-Deoxyguanosine 5'-monophosphate phosphohydrolase (rxn32378_c), EC 3.1.3.5
   H2O + dGMP → Deoxyguanosine + Phosphate  (cytosol)
   Genes: bih:BIP78_1623

17. dGTP triphosphohydrolase (rxn01352_c), EC 3.1.5.1
   H2O + dGTP ⇌ Triphosphate + Deoxyguanosine + H+  (cytosol)
   Genes: gvg:HMPREF0421_20910

18. 2'-Deoxyadenosine 5'-diphosphate:oxidized-thioredoxin (rxn30428_c), EC 1.17.4.1
   ADP + trdrd ⇌ dADP + H2O + trdox  (cytosol)
   Genes: mev:Metev_0772 or gvg:HMPREF0421_21333 or gvg:HMPREF0421_21332

19. Atp:Damp Phosphotransferase (rxn32473_c), EC 2.7.4.11, 2.7.4.3
   ATP + H+ + dAMP ⇌ ADP + dADP  (cytosol)
   Genes: gvg:HMPREF0421_21262

20. P1,P4-Bis(5'-nucleosyl)-tetraphosphate nucleotidohydrolase (rxn02020_c), EC 3.6.1.17
   XppppX + H2O → XTP + H+ + XMP  (cytosol)
   Genes: pas:Pars_2202

21. IMP dehydrogenase (rxn27944_c), EC 1.1.1.205
   IMP + H2O + NAD ⇌ XMP + NADH + H+  (cytosol)
   Genes: gvg:HMPREF0421_20803 or gvg:HMPREF0421_20943

22. Gmp Synthetase (rxn27919_c), EC 6.3.4.1, 6.3.5.2
   ATP + NH3 + XMP → PPi + AMP + 3 H+ + GMP  (cytosol)
   Genes: gvg:HMPREF0421_20578

23. Guanylate Kinase (rxn32176_c), EC 2.7.4.8
   ATP + H+ + GMP ⇌ ADP + GDP  (cytosol)
   Genes: gvg:HMPREF0421_20760

24. 5'-AMP nucleotidase (rxn30908_c), EC 3.1.3.5
   H2O + GMP ⇌ Phosphate + Guanosine  (cytosol)
   Genes: bih:BIP78_1623

25. Guanosine ribohydrolase (rxn15229_c), EC 3.2.2.1
   Guanosine + H2O ⇌ Guanine + beta-D-Ribofuranose  (cytosol)
   Genes: gvg:HMPREF0421_20900 or gvh:HMPREF9231_1032 or gvg:HMPREF0421_21146

26. Diphosphate 5-Phospho-Alpha-D-Ribosyltransferase (rxn32386_c), EC 2.4.2.22, 2.4.2.7, 2.4.2.8
   Guanine + PRPP → GMP + PPi + H+  (cytosol)
   Genes: gvh:HMPREF9231_0433 or syf:Synpcc7942_2454 or gvg:HMPREF0421_20441 or gvg:HMPREF0421_20854

27. Inosinase (rxn37600_c), EC 3.2.2.1, 3.2.2.2
   Inosine + H2O ⇌ HYXN + beta-D-Ribofuranose  (cytosol)
   Genes: gvg:HMPREF0421_20900 or gvh:HMPREF9231_1032 or gvg:HMPREF0421_21146

28. Hypoxanthine Phosphoribosyltransferase (rxn32969_c), EC 2.4.2.8
   PRPP + HYXN → PPi + H+ + IMP  (cytosol)
   Genes: gvg:HMPREF0421_20441

29. 5'-AMP nucleotidase (rxn30907_c), EC 3.1.3.5, 3.1.3.99
   H2O + IMP ⇌ Phosphate + Inosine  (cytosol)
   Genes: bih:BIP78_1623

30. ADENYLOSUCCINATE-SYNTHASE-RXN (rxn27686_c), EC 6.3.4.4
   GTP + L-Aspartate + IMP → Adenylosuccinate + Phosphate + GDP + 2 H+  (cytosol)
   Genes: gvg:HMPREF0421_20055

31. 6-N-(1,2-dicarboxyethyl)AMP AMP-lyase (rxn27708_c), EC 4.3.2.2
   Adenylosuccinate ⇌ AMP + Fumarate  (cytosol)
   Genes: gvg:HMPREF0421_20644

32. 6-N-(1,2-Dicarboxyethyl)Amp Amp-Lyase (rxn35698_c), EC 4.3.2.2
   SAICAR ⇌ Fumarate + AICAR  (cytosol)
   Genes: gvg:HMPREF0421_20644

33. 10-Formyltetrahydrofolate:5'-phosphoribosyl-5-amino-4- (rxn27692_c), EC 2.1.2.3
   10-Formyltetrahydrofolate + AICAR ⇌ FAICAR + Tetrahydrofolate  (cytosol)
   Genes: gvg:HMPREF0421_20852

34. Phosphoribosylglycinamide Formyltransferase (rxn32750_c), EC 2.1.2.2
   10-Formyltetrahydrofolate + GAR ⇌ H+ + Tetrahydrofolate + N-Formyl-GAR  (cytosol)
   Genes: gvg:HMPREF0421_20872

35. Phosphoribosylformylglycinamidine Synthase (rxn32174_c), EC 6.3.5.3
   N-Formyl-GAR + H2O + ATP + L-Glutamine → 5'-Phosphoribosylformylglycinamidine + ADP + Phosphate + L-Glutamate + H+  (cytosol)
   Genes: gvg:HMPREF0421_20874

36. Phosphoribosylformylglycinamidine Cyclo-Ligase (rxn32851_c), EC 6.3.3.1
   ATP + 5'-Phosphoribosylformylglycinamidine ⇌ AIR + ADP + Phosphate + H+  (cytosol)
   Genes: gvh:HMPREF9231_0692 or clt:CM240_2724

37. 5-Amino-1-(5-Phospho-D-Ribosyl)Imidazole:Carbon-Dioxide Ligase (Adp-Forming) (rxn05114_c), EC 6.3.4.18
   ATP + H2CO3 + AIR → 5-phosphoribosyl-5-carboxyaminoimidazole + ADP + Phosphate + 2 H+  (cytosol)
   Genes: gvg:HMPREF0421_20882

38. IMP 1,2-hydrolase (decyclizing) (rxn30710_c), EC 2.1.2.3, 3.5.4.10
   FAICAR → H2O + IMP  (cytosol)
   Genes: gvg:HMPREF0421_20852

39. N-Ribosyladenine Ribohydrolase (rxn37586_c), EC 3.2.2.1, 3.2.2.7
   H2O + Adenosine ⇌ Adenine + beta-D-Ribofuranose  (cytosol)
   Genes: gvg:HMPREF0421_20900 or gvh:HMPREF9231_1032 or gvg:HMPREF0421_21146

40. ADENPRIBOSYLTRAN-RXN (rxn38024_c), EC 2.4.2.7, 2.4.2.8
   PRPP + Adenine → PPi + AMP + H+  (cytosol)
   Genes: syf:Synpcc7942_2454 or gvg:HMPREF0421_20441 or gvg:HMPREF0421_20854

41. Amp Phosphoribohydrolase (rxn15018_c), EC 3.2.2.4
   H2O + AMP ⇌ alpha-D-Ribose 5-phosphate + Adenine  (cytosol)
   Genes: prag:EKN56_03970

42. GMP synthase (rxn38134_c), EC 6.3.5.2
   H2O + ATP + L-Glutamine + XMP → PPi + AMP + L-Glutamate + 3 H+ + GMP  (cytosol)
   Genes: gvg:HMPREF0421_20578

43. Xanthosine 5'-Phosphate Phosphohydrolase (rxn33762_c), EC 3.1.3.5
   H2O + XMP → Phosphate + Xanthosine  (cytosol)
   Genes: bih:BIP78_1623

44. RXN0-363 (rxn32246_c), EC 3.2.2.1, 3.2.2.8
   Xanthosine + H2O ⇌ D-Ribose + XAN  (cytosol)
   Genes: gvg:HMPREF0421_20900 or gvh:HMPREF9231_1032 or gvg:HMPREF0421_21146

45. Xmp:Pyrophosphate Phosphoribosyltransferase (rxn33365_c), EC 2.4.2.22, 2.4.2.8
   XAN + PRPP → PPi + H+ + XMP  (cytosol)
   Genes: gvh:HMPREF9231_0433 or gvg:HMPREF0421_20441

46. XTP pyrophosphohydrolase (rxn01962_c), EC 3.6.1.-, 3.6.1.19, 3.6.1.66
   XTP + H2O → PPi + 2 H+ + XMP  (cytosol)
   Genes: hadh:FRZ61_49710 or cst:CLOST_0588 or gvg:HMPREF0421_20398

47. Bis(5'-Nucleosyl)-Tetraphosphatase (Asymmetrical) (rxn32324_c), EC 3.6.1.17
   GppppG + H2O → GTP + H+ + GMP  (cytosol)
   Genes: pas:Pars_2202

48. 5-carboxyamino-1-(5-phospho-D-ribosyl)imidazole carboxymutase (rxn05115_c), EC 5.4.99.18
   5'-Phosphoribosyl-4-carboxy-5-aminoimidazole → 5-phosphoribosyl-5-carboxyaminoimidazole + H+  (cytosol)
   Genes: gvg:HMPREF0421_20883

49. 5'-Nucleotidase (rxn31973_c), EC 3.1.3.5
   H2O + AMP → Phosphate + Adenosine  (cytosol)
   Genes: bih:BIP78_1623

50. 2'-Deoxyadenosine 5'-monophosphate phosphohydrolase (rxn33474_c), EC 3.1.3.5
   dAMP + H2O → Deoxyadenosine + Phosphate  (cytosol)
   Genes: bih:BIP78_1623

51. 2'-Deoxyinosine-5'-triphosphate pyrophosphohydrolase (rxn02518_c), EC 3.6.1.-, 3.6.1.19
   dITP + H2O → dIMP + PPi + 2 H+  (cytosol)
   Genes: hadh:FRZ61_49710 or cst:CLOST_0588 or gvg:HMPREF0421_20398

52. GTP diphosphohydrolase (diphosphate-forming) (rxn33568_c), EC 3.6.1.19, 3.6.1.8
   H2O + GTP → PPi + 2 H+ + GMP  (cytosol)
   Genes: hadh:FRZ61_49710 or cst:CLOST_0588 or gvg:HMPREF0421_20398

53. Inosine 5'-triphosphate pyrophosphohydrolase (rxn32148_c), EC 3.6.1.-, 3.6.1.19, 3.6.1.8
   ITP + H2O → PPi + 2 H+ + IMP  (cytosol)
   Genes: hadh:FRZ61_49710 or cst:CLOST_0588 or gvg:HMPREF0421_20398

54. Adenylokinase (rxn27685_c), EC 2.7.4.3
   ATP + AMP + H+ ⇌ 2 ADP  (cytosol)
   Genes: gvg:HMPREF0421_21262

55. 1-(5'-Phosphoribosyl)-5-Amino-4-Imidazolecarboxamide:Pyrophosphate Phosphoribosyltransferase (rxn03039_c), EC 2.4.2.7
   5-Amino-4-imidazolecarboxyamide + PRPP → AICAR + PPi + H+  (cytosol)
   Genes: syf:Synpcc7942_2454 or gvg:HMPREF0421_20854

56. Gtp Diphosphokinase (rxn33193_c), EC 2.7.6.5
   ATP + GTP ⇌ AMP + 2 H+ + Guanosine 5'-triphosphate,3'-diphosphate  (cytosol)
   Genes: gvg:HMPREF0421_21112 or gvg:HMPREF0421_20625

57. Guanosine-5'-Triphosphate,3'-Diphosphate Pyrophosphatase (rxn33412_c), EC 3.6.1.11, 3.6.1.40
   Guanosine 5'-triphosphate,3'-diphosphate + H2O → Guanosine 3',5'-bis(diphosphate) + Phosphate + H+  (cytosol)
   Genes: gvg:HMPREF0421_20721

58. Guanosine-3',5'-bis(diphosphate) 3'-pyrophosphohydrolase (rxn33062_c), EC 3.1.7.2
   H2O + Guanosine 3',5'-bis(diphosphate) → PPi + GDP  (cytosol)
   Genes: gvg:HMPREF0421_20625

59. Phosphoribosylaminoimidazole-Succinocarboxamide Synthetase (rxn37546_c), EC 6.3.2.6
   ATP + L-Aspartate + 5'-Phosphoribosyl-4-carboxy-5-aminoimidazole → SAICAR + ADP + Phosphate + 2 H+  (cytosol)
   Genes: gvg:HMPREF0421_20873

60. Glutamine Ribosylpyrophosphate 5-Phosphate Amidotransferase (rxn28100_c), EC 2.4.2.14
   H2O + L-Glutamine + PRPP → PPi + L-Glutamate + H+ + 5-Phosphoribosylamine  (cytosol)
   Genes: gvg:HMPREF0421_20875

61. Phosphoribosylglycinamide Synthetase (rxn27916_c), EC 6.3.4.13
   Glycine + 5-Phosphoribosylamine + ATP → GAR + ADP + Phosphate + H+  (cytosol)
   Genes: gvg:HMPREF0421_20877